Path2Models BMID000000141893: Glycine, serine and threonine metabolism
Organism: Arthrobacter phenanthrenivorans (strain DSM 18606 / JCM 16027 / LMG 23796 / Sphe3)
38 reactions and 86 genes.
The model assigns no subsystems; reactions are grouped by the KEGG pathway of their KEGG reaction, so a group may be only a fragment of its pathway. Arrows are two-way because the pipeline did not curate directions.

1. L-serine hydro-lyase (adding homocysteine; L-cystathionine-forming) (MNXR1363_i), EC 4.2.1.22
   H2O + L-cystathionine dizwitterion <-> homocysteine zwitterion + L-serine  (intracellular)
   Genes: Asphe3_28910 or MetaCyc_GJHZ_2494_MONOMER or MetaCyc_GJHZ_2883_MONOMER

2. Trimethylaminoacetate:L-homosysteine S-methyltransferase (MNXR949_i), EC 2.1.1.5
   homocysteine zwitterion + betaine <-> N,N-dimethylglycine zwitterion + L-methionine zwitterion  (intracellular)
   Genes: Asphe3_11150 or Asphe3_21490 or Asphe3_34670

3. O-phospho-L-serine phosphohydrolase (MNXR4486_i), EC 3.1.3.2, 3.1.3.26, 3.1.3.3, 3.1.3.8
   H2O + O-phospho-L-serine <-> L-serine + phosphate  (intracellular)
   Genes: Asphe3_18480 or MetaCyc_GJHZ_1843_MONOMER

4. 5,10-Methylenetetrahydrofolate:glycine hydroxymethyltransferase (MNXR2619_i), EC 2.1.2.1
   (6R)-5,10-methylenetetrahydrofolate + H2O + glycine <-> L-serine + (6S)-5,6,7,8-tetrahydrofolate  (intracellular)
   Genes: Asphe3_02160 or Asphe3_11490 or Asphe3_34220 or Asphe3_08010 or Asphe3_34240 or MetaCyc_GJHZ_216_MONOMER or MetaCyc_GJHZ_1146_MONOMER or MetaCyc_GJHZ_3414_MONOMER

5. L-serine ammonia-lyase (MNXR4812_i), EC 4.2.1.13, 4.3.1.15, 4.3.1.17, 4.3.1.19
   NH4(+) + pyruvate <-> L-serine  (intracellular)
   Genes: Asphe3_02110 or Asphe3_08040 or Asphe3_34210 or Asphe3_11970 or Asphe3_35510 or MetaCyc_GJHZ_211_MONOMER or MetaCyc_GJHZ_803_MONOMER or MetaCyc_GJHZ_3413_MONOMER

6. L-serine hydro-lyase [adding 1-C-(indol-3-yl)glycerol 3-phosphate; L-tryptophan and glyceraldehyde-3-phosphate-forming] (MNXR5139_i), EC 4.2.1.20
   H2O + D-glyceraldehyde 3-phosphate + L-tryptophan zwitterion <-> L-serine + (1S,2R)-1-C-(indol-3-yl)glycerol 3-phosphate(2-)  (intracellular)
   Genes: Asphe3_16680 or Asphe3_16690 or MetaCyc_GJHZ_1664_MONOMER or MetaCyc_GJHZ_1665_MONOMER

7. L-serine hydro-lyase (adding hydrogen sulfide, L-cysteine-forming) (MNXR35532_i), EC 4.2.1.22, 4.4.1.1
   H2O + L-cysteine zwitterion <-> H(+) + L-serine + hydrogen sulfide  (intracellular)
   Genes: Asphe3_28910

8. L-Serine:glyoxylate aminotransferase (MNXR5465_i), EC 2.6.1.45
   L-serine + glyoxylate <-> glycine + 3-hydroxypyruvate  (intracellular)
   Genes: Asphe3_02160 or Asphe3_11490 or Asphe3_34220

9. L-Allothreonine acetaldehyde-lyase (MNXR5056_i), EC 4.1.2.48, 4.1.2.49, 4.1.2.5
   glycine + acetaldehyde <-> L-allothreonine zwitterion  (intracellular)
   Genes: Asphe3_16310

10. sarcosine:oxygen oxidoreductase (demethylating) (MNXR4772_i), EC 1.5.3.1
   H2O + sarcosine + dioxygen <-> hydrogen peroxide + glycine + formaldehyde  (intracellular)
   Genes: Asphe3_02120 or Asphe3_02130 or Asphe3_02140 or Asphe3_02150 or MetaCyc_GJHZ_212_MONOMER or MetaCyc_GJHZ_213_MONOMER or MetaCyc_GJHZ_214_MONOMER or MetaCyc_GJHZ_215_MONOMER

11. sarcosine:electron-transfer flavoprotein oxidoreductase (demethylating) (MNXR59169_i), EC 1.5.8.3
   H2O + Electron-transferring flavoprotein + sarcosine <-> a reduced electron-transfer flavoprotein + glycine + formaldehyde  (intracellular)
   Genes: Asphe3_02120 or Asphe3_02130 or Asphe3_02140 or Asphe3_02150

12. L-threonine acetaldehyde-lyase (glycine-forming) (MNXR5055_i), EC 4.1.2.48, 4.1.2.5
   glycine + acetaldehyde <-> L-threonine zwitterion  (intracellular)
   Genes: Asphe3_16310 or MetaCyc_GJHZ_1628_MONOMER

13. L-threonine ammonia-lyase (2-oxobutanoate-forming) (MNXR5058_i), EC 4.3.1.19
   NH4(+) + 2-oxobutanoate <-> L-threonine zwitterion  (intracellular)
   Genes: Asphe3_11970 or Asphe3_35510 or MetaCyc_GJHZ_1194_MONOMER or MetaCyc_GJHZ_3541_MONOMER

14. O-phospho-L-homoserine phosphate-lyase (adding water;L-threonine-forming) (MNXR5064_i), EC 4.2.3.1, 4.2.99.2
   O-phosphonato-L-homoserine(2-) + H2O <-> L-threonine zwitterion + phosphate  (intracellular)
   Genes: Asphe3_24850 or MetaCyc_GJHZ_2478_MONOMER

15. L-threonine:NAD+ oxidoreductase (MNXR5057_i), EC 1.1.1.103
   2 H(+) + NADH(2-) + L-2-amino-3-oxobutanoate <-> L-threonine zwitterion + NAD(+)  (intracellular)
   Genes: Asphe3_13180 or MetaCyc_GJHZ_1315_MONOMER

16. p-cumic alcohol:NAD+ oxidoreductase (MNXR946_i), EC 1.2.1.3, 1.2.1.8
   H2O + betaine aldehyde + NAD(+) <-> 2 H(+) + NADH(2-) + betaine  (intracellular)
   Genes: Asphe3_02010 or MetaCyc_GJHZ_201_MONOMER

17. p-Cumic alcohol:NADP+ oxidoreductase (MNXR947_i), EC 1.2.1.8
   H2O + betaine aldehyde + NADP(+) <-> 2 H(+) + betaine + NADPH  (intracellular)
   Genes: Asphe3_02010

18. 3-Phospho-D-glycerate:NAD+ 2-oxidoreductase (MNXR4184_i), EC 1.1.1.95
   H(+) + NADH(2-) + 3-phospho-hydroxypyruvate <-> 3-phospho-D-glycerate + NAD(+)  (intracellular)
   Genes: Asphe3_24040 or MetaCyc_GJHZ_2397_MONOMER

19. 2-Phospho-D-glycerate 2,3-phosphomutase (MNXR4195_i), EC 5.4.2.1, 5.4.2.4
   3-phospho-D-glycerate <-> 2-phospho-D-glycerate  (intracellular)
   Genes: Asphe3_07600 or Asphe3_17530 or Asphe3_38590 or Asphe3_39650 or MetaCyc_GJHZ_760_MONOMER

20. ATP:(R)-glycerate 2-phosphotransferase (MNXR2757_i), EC 2.7.1.165, 2.7.1.31
   H(+) + 2-phospho-D-glycerate + ADP <-> D-glycerate + ATP  (intracellular)
   Genes: MetaCyc_GJHZ_111_MONOMER or MetaCyc_GJHZ_252_MONOMER or MetaCyc_GJHZ_3567_MONOMER

21. ATP:(R)-glycerate 3-phosphotransferase (MNXR2756_i), EC 2.7.1.31
   H(+) + 3-phospho-D-glycerate + ADP <-> D-glycerate + ATP  (intracellular)
   Genes: Asphe3_01110 or Asphe3_02520 or Asphe3_35770 or MetaCyc_GJHZ_111_MONOMER or MetaCyc_GJHZ_252_MONOMER or MetaCyc_GJHZ_3567_MONOMER

22. D-Glycerate:NADP+ 2-oxidoreductase (MNXR3016_i), EC 1.1.1.79, 1.1.1.81, 1.1.1.92
   H(+) + 3-hydroxypyruvate + NADPH <-> D-glycerate + NADP(+)  (intracellular)
   Genes: MetaCyc_GJHZ_2397_MONOMER

23. L-Aspartate-4-semialdehyde:NADP+ oxidoreductase (phosphorylating) (MNXR832_i), EC 1.2.1.11
   H(+) + 4-phosphonato-L-aspartic acid(2-) + NADPH <-> L-aspartate 4-semialdehyde + NADP(+) + phosphate  (intracellular)
   Genes: Asphe3_28660 or MetaCyc_GJHZ_2858_MONOMER

24. L-Homoserine:NAD+ oxidoreductase (MNXR3044_i), EC 1.1.1.3
   H(+) + NADH(2-) + L-aspartate 4-semialdehyde <-> L-homoserine zwitterion + NAD(+)  (intracellular)
   Genes: Asphe3_24860

25. ATP:L-homoserine O-phosphotransferase (MNXR3047_i), EC 2.7.1.39
   H(+) + O-phosphonato-L-homoserine(2-) + ADP <-> ATP + L-homoserine zwitterion  (intracellular)
   Genes: Asphe3_24840 or MetaCyc_GJHZ_2477_MONOMER

26. L-homoserine:NADP+ oxidoreductase (MNXR3045_i), EC 1.1.1.3
   H(+) + L-aspartate 4-semialdehyde + NADPH <-> L-homoserine zwitterion + NADP(+)  (intracellular)
   Genes: Asphe3_24860 or MetaCyc_GJHZ_2479_MONOMER

27. dihydrolipoylprotein:NAD+ oxidoreductase (MNXR2572_i), EC 1.8.1.4
   H(+) + NADH(2-) + lipoylprotein <-> dihydrolipoylprotein + NAD(+)  (intracellular)
   Genes: Asphe3_07180 or Asphe3_12670 or Asphe3_15880

28. S-aminomethyldihydrolipoylprotein:(6S)-tetrahydrofolate aminomethyltransferase (ammonia-forming) (MNXR55550_i), EC 2.1.2.10
   NH4(+) + dihydrolipoylprotein + (6R)-5,10-methylenetetrahydrofolate <-> (6S)-5,6,7,8-tetrahydrofolate + S(8)-aminomethyldihydrolipoylprotein  (intracellular)
   Genes: Asphe3_08010 or Asphe3_34240 or Asphe3_02160 or Asphe3_11490 or Asphe3_34220

29. glycine:lipoylprotein oxidoreductase (decarboxylating and acceptor-aminomethylating) (MNXR55549_i), EC 1.4.4.2
   CO(2) + S(8)-aminomethyldihydrolipoylprotein <-> glycine + lipoylprotein  (intracellular)
   Genes: Asphe3_08000 or Asphe3_34250

30. Acetyl-CoA:glycine C-acetyltransferase (MNXR2743_i), EC 2.3.1.29, 2.3.1.37
   H(+) + CoA + L-2-amino-3-oxobutanoate <-> acetyl-CoA(4-) + glycine  (intracellular)
   Genes: Asphe3_13190 or MetaCyc_GJHZ_1316_MONOMER

31. glycine:oxygen oxidoreductase (deaminating) (MNXR2774_i), EC 1.4.3.19, 1.4.3.3
   H2O + glycine + dioxygen <-> NH4(+) + hydrogen peroxide + glyoxylate  (intracellular)
   Genes: MetaCyc_GJHZ_659_MONOMER or MetaCyc_GJHZ_1317_MONOMER or MetaCyc_GJHZ_1382_MONOMER or MetaCyc_GJHZ_3632_MONOMER or MetaCyc_GJHZ_2636_MONOMER

32. aminoacetone:oxygen oxidoreductase(deaminating) (MNXR314_i), EC 1.4.3.21, 1.4.3.4
   NH4(+) + hydrogen peroxide + methylglyoxal <-> ammonioacetone + H2O + dioxygen  (intracellular)

33. L-cystathionine cysteine-lyase (deaminating; 2-oxobutanoate-forming) (MNXR1358_i), EC 4.4.1.1
   H2O + L-cystathionine dizwitterion <-> NH4(+) + 2-oxobutanoate + L-cysteine zwitterion  (intracellular)
   Genes: MetaCyc_GJHZ_2882_MONOMER

34. ATP:L-aspartate 4-phosphotransferase (MNXR861_i), EC 2.7.2.4
   ATP + L-aspartate(1-) <-> 4-phosphonato-L-aspartic acid(2-) + ADP  (intracellular)
   Genes: Asphe3_05760 or MetaCyc_GJHZ_576_MONOMER

35. 3-Phosphoserine:2-oxoglutarate aminotransferase (MNXR32268_i), EC 2.6.1.52
   2-oxoglutarate + O-phospho-L-serine <-> 3-phospho-hydroxypyruvate + L-glutamate  (intracellular)
   Genes: Asphe3_08270 or MetaCyc_GJHZ_826_MONOMER

36. Creatine amidinohydrolase (MNXR7024_i), EC 3.5.3.3
   H2O + creatine zwitterion <-> urea + sarcosine  (intracellular)
   Genes: Asphe3_02360 or MetaCyc_GJHZ_236_MONOMER

37. L-2,4-diaminobutanoate carboxy-lyase (MNXR8729_i), EC 4.1.1.86
   H(+) + L-2,4-diazaniumylbutyrate <-> CO(2) + propane-1,3-diamine  (intracellular)
   Genes: Asphe3_04170

38. choline:acceptor 1-oxidoreductase (MNXR56289_i), EC 1.1.99.1
   choline + an oxidized electron acceptor <-> AH2 + betaine aldehyde  (intracellular)
   Genes: MetaCyc_GJHZ_200_MONOMER